EMBL GEMs Rubrobacter aplysinae RV113, a genome-scale metabolic model of Rubrobacter aplysinae RV113: subsystems with one or two reactions
The model file names no subsystems; reactions are grouped by the subsystem or pathway that their identifiers have in BiGG, VMH, KEGG or MetaCyc, so a group may be only a fragment of its pathway.

- ATP + 2 H+ + 2-Dehydro-D-gluconate → ADP + 6-Phospho-2-dehydro-D-gluconate in the cytosol. Dehydrogluconokinase (EC 2.7.1.13), no gene assigned.
- Nicotinamide adenine dinucleotide phosphate - reduced + 6-Phospho-2-dehydro-D-gluconate ⇌ 6-Phospho-D-gluconate + 2 H+ + Nicotinamide adenine dinucleotide phosphate in the cytosol. Phosphogluconate 2 dehydrogenase (EC 1.1.1.43), encoded by WP_047864541.1.
Subsystem: Glycolysis

- 2-Oxoglutarate + H+ + Isochorismate → 2-Succinyl-6-hydroxy-2,4-cyclohexadiene-1-carboxylate + CO2 + Pyruvate in the cytosol. 2 succinyl 6 hydroxy 2 4 cyclohexadiene 1 carboxylate synthase (EC 2.2.1.9, 2.5.1.64, 4.1.1.71), encoded by WP_047864924.1.
Subsystem: Ubiquinone and other terpenoid-quinone biosynthesis

- Coenzyme A + 3-Oxoadipyl-CoA → Acetyl-CoA + Succinyl-CoA in the cytosol. 3-oxoadipyl-CoA thiolase (EC 2.3.1.174), encoded by WP_047865911.1 or WP_047866402.1.
Subsystem: Benzoate degradation

- 5-Carboxymethyl-2-hydroxymuconate → 5-Carboxy-2-oxohept-3-enedioate in the cytosol. 5 carboxymethyl 2 hydroxymuconate delta isomerase (EC 5.3.3.10), no gene assigned.
- 2-Hydroxyhepta-2-4-dienedioate ⇌ 2-Oxohept-3-ene-1,7-dioate in the cytosol. 2-hydroxyhepta-2,4-diene-1,7-dioate isomerase, encoded by WP_047865762.1 or WP_084709658.1.
Subsystem: Tyrosine metabolism

- N-Acetyl-D-glucosamine 6-phosphate ⇌ N-Acetyl-D-glucosamine 1-phosphate in the cytosol. Phosphoacetylglucosamine mutase (EC 5.4.2.3), encoded by WP_084709149.1.
Subsystem: Aminosugars metabolism

- ATP + Coenzyme A + Propionate (n-C3:0) → AMP + Propanoyl-CoA + Diphosphate in the cytosol. Acetyl-CoA synthase (propionate) (EC 6.2.1.17), encoded by WP_084709656.1.
- Coenzyme A + Nicotinamide adenine dinucleotide + (S)-Methylmalonate semialdehyde → CO2 + Nicotinamide adenine dinucleotide - reduced + Propanoyl-CoA in the cytosol. (S)-Methylmalonate semialdehyde:NAD+ oxidoreductase (CoA-propanoylating) (EC 1.2.1.27), encoded by WP_047866731.1.
Subsystem: Propanoate metabolism

- 5-amino-1-(5-phospho-D-ribosyl)imidazole + ATP + CO2 + H2O → 5-amino-1-(5-phospho-D-ribosyl)imidazole-4-carboxylate + ADP + 2 H+ + Phosphate in the cytosol. Phosphoribosylaminoimidazole carboxylase  ATP dependent, encoded by WP_047864253.1 and WP_084709223.1.
Subsystem: Purine metabolism (De novo)

- 5-amino-1-(5-phospho-D-ribosyl)imidazole + CO2 ⇌ 5-amino-1-(5-phospho-D-ribosyl)imidazole-4-carboxylate + H+ in the cytosol. Phosphoribosylaminoimidazole carboxylase (EC 4.1.1.21), encoded by WP_084709289.1.
Subsystem: IMP Biosynthesis

- Formaldehyde + H2O + Nicotinamide adenine dinucleotide → Formate + 2 H+ + Nicotinamide adenine dinucleotide - reduced in the cytosol. Aldehyde dehydrogenase  formaldehyde  NAD (EC 1.2.1.46), encoded by WP_047864379.1 or WP_047866212.1 or WP_084709442.1.
Subsystem: Redox Metabolism

- 2-Demethylmenaquinone 8 + S-Adenosyl-L-methionine + H+ → S-Adenosyl-L-homocysteine + Menaquinol 8 in the cytosol. S-adenosylmethione:2-demthylmenaquinone methyltransferase (menaquinone 8), encoded by WP_053057795.1.
Subsystem: Ubiquinone Biosynthesis

- Betaine aldehyde + H2O + Nicotinamide adenine dinucleotide → Glycine betaine + 2 H+ + Nicotinamide adenine dinucleotide - reduced in the cytosol. Betaine-aldehyde dehydrogenase (EC 1.2.1.8), encoded by WP_047865365.1.
- Glycine + H+ + Lipoylprotein → CO2 + S Aminomethyldihydrolipoylprotein in the cytosol. Glycine-cleavage complex (EC 1.4.4.2), encoded by WP_047864754.1 and WP_053057719.1.
Subsystem: Glycine, serine and threonine metabolism

- Betaine aldehyde + H2O + Nicotinamide adenine dinucleotide phosphate → Glycine betaine + 2 H+ + Nicotinamide adenine dinucleotide phosphate - reduced in the cytosol. Betaine-aldehyde dehydrogenase (EC 1.2.1.8), encoded by WP_047865365.1.
- H2O + Choline sulfate → Choline + H+ + Sulfate in the cytosol. CHOLINE-SULFATASE-RXN (EC 3.1.6.6), encoded by WP_047864620.1.
Subsystem: Alternate Carbon and Nitrogen source, Amines and Polyamines Metabolism

- Nicotinamide adenine dinucleotide + R R 2 3 Butanediol ⇌ H+ + Nicotinamide adenine dinucleotide - reduced + R Acetoin in the cytosol. R R  butanediol dehydrogenase (EC 1.1.1.4), encoded by WP_084709442.1.
- CO2 + H2O ⇌ H+ + Bicarbonate in the cytosol. HCO3 equilibration reaction (EC 4.2.1.1), encoded by WP_047863756.1 (can also be spontaneous).
Subsystem: Butanoate metabolism

- O2 + Catechol → 2-Hydroxymuconate semialdehyde in the cytosol. Catechol 2 3 dioxygenase (EC 1.13.11.2), encoded by WP_053057842.1.
- H2O + 2-Hydroxymuconate semialdehyde → Formate + 2 H+ + 2-Oxopent-4-enoate in the cytosol. 2 hydroxymuconic semi aldehyde (EC 3.7.1.9), encoded by WP_047865319.1.
Subsystem: Aromatic Compounds Degradation, Toluene Pathway

- Choline + Nicotinamide adenine dinucleotide → Betaine aldehyde + H+ + Nicotinamide adenine dinucleotide - reduced in the cytosol. Choline dehydrogenase (EC 1.1.1.1), encoded by WP_084709433.1.
Subsystem: Other Amino Acid Metabolism

- Choline + Flavin adenine dinucleotide oxidized → Betaine aldehyde + Flavin adenine dinucleotide reduced in the cytosol. Choline dehydrogenase  FAD dependent (EC 1.1.99.1), encoded by WP_047865906.1.
Subsystem: Other function

- ATP [cytosol] + H2O [cytosol] + Choline sulfate [periplasm] → ADP [cytosol] + H+ [cytosol] + Phosphate [cytosol] + Choline sulfate [cytosol]. Choline sulfate ABC transporter, encoded by WP_047864686.1 and WP_047866223.1 and WP_047866237.1.
Subsystem: Transport, ABC system

- (S)-Dihydroorotate + Menaquinone 6 ⇌ Orotate + Menaquinol 6 in the cytosol. DHORD3 (EC 1.3.3.1), no gene assigned.
Subsystem: UTP/CTP de novo Synthesis

- D-Fructose 1-phosphate ⇌ Dihydroxyacetone phosphate + D-Glyceraldehyde in the cytosol. D Fructose 1 phosphate D glyceraldehyde 3 phosphate lyase (EC 4.1.2.13), no gene assigned.
- GTP + H+ + D-Mannose 1-phosphate → GDP-D-mannose + Diphosphate in the cytosol. Mannose 1 phosphate guanylyltransferase (EC 2.7.7.13), encoded by WP_047864978.1 or WP_084709706.1.
Subsystem: Fructose and mannose metabolism

- CO2 + H+ + Ferredoxin (reduced form 4:2) → Formate + Ferredoxin (oxidized form 4:2) in the cytosol. Formate Dehydrogenase(Ferredoxin dependent), encoded by WP_047864844.1.
- H+ + 5,10-Methylenetetrahydrofolate + 2 Nicotinamide adenine dinucleotide - reduced + Ferredoxin (oxidized form 4:2) ⇌ 5-Methyltetrahydrofolate + 2 Nicotinamide adenine dinucleotide + Ferredoxin (reduced form 4:2) in the cytosol. 5,10-methylenetetrahydrofolate reductase (Ferredoxin) Electron bifurcating, no gene assigned.
Subsystem: Wood Ljungadhl Pathway

- 2 Fe3+ [extracellular space] + Ubiquinol [cytosol] → 2 Fe2+ [extracellular space] + 2 H+ [extracellular space] + Ubiquinone [cytosol]. Quinon:iron(III) oxidoreductase, no gene assigned.
Subsystem: Energy Metabolism

- H+ + Nicotinamide adenine dinucleotide phosphate + 2 Reduced ferredoxin ⇌ Nicotinamide adenine dinucleotide phosphate - reduced + 2 Oxidized ferredoxin in the cytosol. Ferredoxin---NADP+ reductase (EC 1.18.1.2), no gene assigned.
- H+ + Nicotinamide adenine dinucleotide phosphate - reduced + 0.5 O2 → H2O + Nicotinamide adenine dinucleotide phosphate in the cytosol. Mehler reaction (EC 1.6.3.2), encoded by WP_053057894.1.
Subsystem: Photosynthesis

- 5,6,7,8-Tetrahydrofolate + S Aminomethyldihydrolipoylprotein → 5,10-Methylenetetrahydrofolate + Ammonium + Dihydrolipolprotein in the cytosol. Glycine cleavage complex (EC 2.1.2.10), encoded by WP_047864922.1 or (WP_047864755.1 and WP_053057992.1).
Subsystem: One carbon pool by folate

- H2O + Tryptophanyl-beta-D-glucuronide → D-Glucuronate + H+ + L-Tryptophan in the cytosol. Beta-glucuronidase (tryptophanyl), no gene assigned.
- L-Tryptophan + UDP-D-glucuronate ⇌ UDP + Tryptophanyl-beta-D-glucuronide in the cytosol. Glucuronosyltransferase (tryptophanyl), no gene assigned.
Subsystem: Galactose metabolism

- Glycolate + O2 → Glyoxylate + Hydrogen peroxide in the cytosol. Glycolate oxidase (EC 1.1.3.15), encoded by WP_047865720.1 or (WP_047863742.1 and WP_047863743.1 and WP_084709194.1).
- Glyoxylate + H2O + Nicotinamide adenine dinucleotide → 2 H+ + Nicotinamide adenine dinucleotide - reduced + Oxalate in the cytosol. Glyoxylate oxidase, encoded by WP_047864379.1.
Subsystem: Glyoxylate and dicarboxylate metabolism

- (R)-S-Lactoylglutathione ⇌ Reduced glutathione + Methylglyoxal in the cytosol. Glyoxalase I; Ni-dependent (EC 4.4.1.5), encoded by WP_047863848.1.
Subsystem: Calvin cycle/Pentose phosphate pathway

- Reduced glutathione + H2O → Cys-Gly + L-Glutamate in the cytosol. Glutathione hydralase (periplasmic) (EC 3.4.19, 3.4.19.13), encoded by WP_047865578.1.
Subsystem: Glutathione metabolism

- Isocitrate + Nicotinamide adenine dinucleotide ⇌ 2-Oxoglutarate + CO2 + Nicotinamide adenine dinucleotide - reduced in the cytosol. Isocitrate dehydrogenase (NAD) (EC 1.1.1.41), encoded by WP_047865563.1.
Subsystem: Citrate cycle (TCA cycle)

- Acetyl-CoA + 20 H+ + 7 Malonyl-CoA + 14 Nicotinamide adenine dinucleotide phosphate - reduced → 7 CO2 + 8 Coenzyme A + 6 H2O + Hexadecanoate (n-C16:0) + 14 Nicotinamide adenine dinucleotide phosphate in the cytosol. B-ketoacyl synthetase (palmitate, n-C16:0) (EC 2.3.1.85), encoded by WP_047865836.1 and WP_084709538.1.
Subsystem: Fatty acid elongation

- Potassium [cytosol] + H+ [extracellular space] → H+ [cytosol] + Potassium [extracellular space]. Potassium transport out via proton antiport, encoded by WP_047864492.1 or WP_047865390.1 or WP_053057657.1 or WP_084709559.1.
Subsystem: Channel-type facilitator

- D-Lactate + Menaquinone 6 → Pyruvate + Menaquinol 6 in the cytosol. LDH D1, encoded by WP_053057938.1.
Subsystem: Respiratory chain

- H2O + Maltose → 2 D-Glucose in the cytosol. Alpha glucosidase (EC 3.2.1.20), encoded by WP_047864681.1 or WP_084709268.1.
Subsystem: Starch and sucrose metabolism

- D-Glucose 6-phosphate → 1D-myo-Inositol 1-phosphate in the cytosol. Myo Inositol 1 phosphate synthase (EC 5.5.1.4), encoded by WP_084709710.1.
Subsystem: Inositol phosphate metabolism

- Coenzyme A + Nicotinamide adenine dinucleotide + Propanal ⇌ H+ + Nicotinamide adenine dinucleotide - reduced + Propanoyl-CoA in the cytosol. Methylmalonate-semialdehyde dehydrogenase (propanol) (EC 1.2.1.87), encoded by WP_047866731.1.
Subsystem: 1 2 Propanediol Catabolism

- Coenzyme A + Malonate semialdehyde + Nicotinamide adenine dinucleotide → Acetyl-CoA + CO2 + Nicotinamide adenine dinucleotide - reduced in the cytosol. Methylmalonate-semialdehyde dehydrogenase (malonic semialdehyde) (EC 1.2.1.27), encoded by WP_047866731.1.
Subsystem: Inositol Metabolism

- H+ + Nicotinate + 5-Phospho-alpha-D-ribose 1-diphosphate → Nicotinate D-ribonucleotide + Diphosphate in the cytosol. NAPRTase (EC 2.4.2.11), encoded by WP_047865637.1.
Subsystem: Nicotinate and nicotinamide metabolism

- ATP + IDP → ADP + ITP in the cytosol. Nucleoside diphosphate kinase  ATPIDP (EC 2.7.4.6), encoded by WP_047865111.1.
Subsystem: Purine metabolism

- H+ + Ammonia ⇌ Ammonium in the cytosol. Ammomnium proton dissociation, spontaneous (no gene).
Subsystem: Other

- ATP + H2O → ADP + H+ + Phosphate in the cytosol. Nucleoside-triphosphatase (ATP) (EC 3.6.4.9), encoded by WP_047865287.1 or WP_053057649.1.
- ATP + H2O → ADP + H+ + Phosphate in the cytosol. ATP maintenance requirement (EC 3.6.1.15, 3.6.1.3, 3.6.1.5), spontaneous (no gene).
Subsystem: Biomass and maintenance functions

- H+ + Oxalate → CO2 + Formate in the cytosol. Oxalate decarboxylase (EC 4.1.1.2), no gene assigned.
Subsystem: Photorespiration/Glyoxylate Degredation

- ATP + Diphosphate → ADP + Inorganic triphosphate in the cytosol. Polyphosphate kinase, encoded by WP_084709425.1.
Subsystem: Respiration

- D-4'-Phosphopantothenate + ATP + L-Cysteine → N-((R)-4-Phosphopantothenoyl)-L-cysteine + AMP + H+ + Diphosphate in the cytosol. 4'-Phosphopantothenate:L-cysteine ligase (EC 6.3.2.5), encoded by WP_047866314.1.
Subsystem: CoA Biosynthesis

- O2 + Pyridoxine → Hydrogen peroxide + Pyridoxal in the cytosol. Pyridoxine oxidase (EC 1.4.3.5), encoded by WP_047866220.1.
Subsystem: Vitamin B6 metabolism

- 2 Hydrogen peroxide + Pyridoxamine → 2 H2O + Ammonium + 0.5 O2 + Pyridoxal in the cytosol. Pyridoxal oxidase (EC 1.4.3.5), encoded by WP_047866220.1.
Subsystem: Pyridoxine Metabolism

- H+ [extracellular space] + Ribitol [extracellular space] → H+ [cytosol] + Ribitol [cytosol]. Ribitol transport in via proton symporter, no gene assigned.
- Nicotinamide adenine dinucleotide + Ribitol ⇌ H+ + Nicotinamide adenine dinucleotide - reduced + D-Ribulose in the cytosol. Ribitol dehydrogenase (EC 1.1.1.56), encoded by WP_047864058.1 or WP_047864841.1.
Subsystem: Pentose and glucuronate interconversions

- Fe2+ + Sirohydrochlorin 2 → 2 H+ + Siroheme in the cytosol. SHCHF2, encoded by WP_047864564.1.
Subsystem: Cofactor Metabolism

- Pyruvate + L-Serine ⇌ L-Alanine + Hydroxypyruvate in the cytosol. Serine-pyruvate aminotransferase (EC 2.6.1.51), encoded by WP_084709308.1.
Subsystem: Alanine, aspartate and glutamate metabolism

- H+ + Nicotinamide adenine dinucleotide phosphate - reduced + Succinyl-CoA ⇌ Coenzyme A + Nicotinamide adenine dinucleotide phosphate + Succinic semialdehyde in the cytosol. Succinyl-coA reductase (NADPH) (EC 1.2.1.76), encoded by WP_047865705.1.
Subsystem: Oxidoreduction of electron transfer metabolites

- Succinate [cytosol] + Fumarate [extracellular space] ⇌ Fumarate [cytosol] + Succinate [extracellular space]. Succinate:fumarate antiporter, no gene assigned.
Subsystem: FUM transport

- ATP [cytosol] + H2O [cytosol] + Sucrose [extracellular space] → ADP [cytosol] + H+ [cytosol] + Phosphate [cytosol] + Sucrose [cytosol]. Sucrose transport in via ABC transport, no gene assigned.
Subsystem: SUC transport

- DTDP-L-rhamnose + Nicotinamide adenine dinucleotide phosphate ⇌ DTDP-4-dehydro-6-deoxy-L-mannose + H+ + Nicotinamide adenine dinucleotide phosphate - reduced in the cytosol. DTDP-4-dehydrorhamnose reductase (EC 1.1.1.133), encoded by WP_047864318.1.
Subsystem: Lipopolysaccharide biosynthesis

- Hydrogen peroxide + Reduced thioredoxin → 2 H2O + Oxidized thioredoxin in the cytosol. Hydrogen peroxide reductase (thioredoxin) (EC 1.11.1.16), encoded by WP_047866252.1 and WP_053057604.1.
Subsystem: Cofactor and Prosthetic Group Metabolism

- H2O + Thiamin → 4-Amino-5-hydroxymethyl-2-methylpyrimidine + 4-Methyl-5-(2-hydroxyethyl)-thiazole + H+ in the cytosol. Thiaminase (EC 3.5.99.2), encoded by WP_053057563.1.
Subsystem: Thiamine metabolism

- 2-Oxoglutarate + L-Tryptophan ⇌ L-Glutamate + Indolepyruvate in the cytosol. Tryptophan transaminase (EC 2.6.1.27), encoded by WP_047864647.1.
Subsystem: Tryptophan metabolism

- 2 H+ + H2O + Urea → CO2 + 2 Ammonium in the cytosol. Urease (EC 3.5.1.5), encoded by WP_047864827.1 and WP_047864828.1 and WP_047864829.1.
Subsystem: UREA CYCLE